KBase model GCF_000146505.1: Thiamine metabolism
Organism: Fibrobacter succinogenes subsp. succinogenes S85
5 reactions and 5 genes.
The model file names no subsystems; reactions are grouped by the subsystem or pathway that their identifiers have in BiGG, VMH, KEGG or MetaCyc, so a group may be only a fragment of its pathway.

1. ATP:4-amino-5-hydroxymethyl-2-methylpyrimidine 5-phosphotransferase, EC 2.7.1.49
   ATP + Toxopyrimidine <=> ADP + H+ + 4-Amino-5-phosphomethyl-2-methylpyrimidine  (cytosol)
   Genes: FSU_RS01955
   KEGG R03471

2. ATP:4-amino-2-methyl-5-phosphomethylpyrimidine phosphotransferase, EC 2.7.4.7
   ATP + H+ + 4-Amino-5-phosphomethyl-2-methylpyrimidine <=> ADP + 4-Amino-2-methyl-5-diphosphomethylpyrimidine  (cytosol)
   Genes: FSU_RS01955
   KEGG R04509

3. 2-methyl-4-amino-5-hydroxymethylpyrimidine-diphosphate:4-methyl-5-(2-phosphoethyl)-thiazole 2-methyl-4-aminopyridine-5-methenyltransferase, EC 2.5.1.3
   4-Methyl-5--2-phosphoethyl-thiazole + 4-Amino-2-methyl-5-diphosphomethylpyrimidine <=> PPi + Thiamine phosphate  (cytosol)
   Genes: FSU_RS00840
   KEGG R03223

4. ATP:thiamin-phosphate phosphotransferase, EC 2.7.4.16
   ATP + H+ + Thiamine phosphate <=> ADP + TPP  (cytosol)
   Genes: FSU_RS14735
   KEGG R00617

5. 1-Deoxy-D-xylulose-5-phosphate pyruvate-lyase (carboxylating), EC 2.2.1.7
   Pyruvate + H+ + Glyceraldehyde3-phosphate => CO2 + 1-deoxy-D-xylulose5-phosphate  (cytosol)
   Genes: FSU_RS10170 and FSU_RS15690
   KEGG R05636

Genes: FSU_RS00840, FSU_RS01955, FSU_RS10170, FSU_RS15690, FSU_RS14735